Lipopolysaccharide/O-antigen Biosynthesis in an organism or community that the file does not name
Subsystem of iNaus (maureencarey/paradigm), a genome-scale metabolic model of an organism or community that the file does not name. It holds 3 reactions.
The model file names no subsystems; reactions are grouped by the subsystem or pathway that their identifiers have in BiGG, VMH, KEGG or MetaCyc, so a group may be only a fragment of its pathway.

1. UDP-sugar hydrolase (Synechococcus elongatus 7942) (USHD2)
   H2O + UDP-2,3-bis(3-hydroxyhexadecanoyl)glucosamine => 2 H+ + 2,3-Bis(3-hydroxyhexadecanoyl)-beta-D-glucosaminyl 1-phosphate + UMP  (cytoplasm)

2. Lipid A disaccaride synthase (Synechococcus elongatus 7942) (LPADSS2)
   2,3-Bis(3-hydroxyhexadecanoyl)-beta-D-glucosaminyl 1-phosphate + UDP-2,3-bis(3-hydroxyhexadecanoyl)glucosamine => H+ + Lipid A Disaccharide (cyanobacterial) + UDP  (cytoplasm)

3. 3-deoxy-D-manno-octulosonic acid transferase (MOAT_1)
   CMP-3-deoxy-D-manno-octulosonate + Lipid A Disaccharide (cyanobacterial) => CMP + KDO-lipid IV A (Synechococcus elongatus 7942)  (cytoplasm)